One subsystem of iCN718 strain model 470.2026, a genome-scale metabolic model of Acinetobacter baumannii strain 470.2026: 10 reactions and 21 genes.

- 3-Hydroxypropionyl-CoA <=> H2O + Propenoyl-CoA in the cytosol. 3-Hydroxypropionyl-CoA hydro-lyase (EC 4.2.1.116, 4.2.1.17), encoded by ABAYE0482 or ABAYE0915 or ABAYE2065 or ABAYE2290 or ABAYE2369 or ABAYE2370 or ABAYE2852 or ABAYE3186 or ABAYE3763 or ABAYE3764 or ABAYE3470.
- FAD + Propanoyl-CoA <=> FADH2 + Propenoyl-CoA in the cytosol. PPDH, encoded by ABAYE1296 or ABAYE3768.
- 2-Oxobutanoate + CoA <=> Formate + 2 Propanoyl-CoA in the cytosol. FACT, no gene assigned.
- Phosphate + Propanoyl-CoA <=> CoA + Propanoyl phosphate in the cytosol. Phosphate acetyltransferase (EC 2.3.1.222, 2.3.1.8), encoded by ABAYE1138 or ABAYE3283.
- ADP C10H12N5O10P2 + Propanoyl phosphate <=> ATP C10H12N5O13P3 + Propionate (n-C3:0) in the cytosol. Propionate kinase (EC 2.7.2.15), encoded by ABAYE3282.
- ATP C10H12N5O13P3 + Propionate (n-C3:0) <=> Propionyladenylate + Diphosphate in the cytosol. APAT_1, encoded by ABAYE0179 or ABAYE1413 or ABAYE3766.
- CoA + Propionyladenylate <=> AMP C10H12N5O7P + H+ + Propanoyl-CoA in the cytosol. PACPT_1, encoded by ABAYE0179 or ABAYE1413 or ABAYE3766.
- H2O + Oxaloacetate + Propanoyl-CoA => 2-Methylcitrate + CoA + H+ in the cytosol. 2-methylcitrate synthase (EC 2.3.3.5), encoded by ABAYE3792.
- ATP C10H12N5O13P3 + Bicarbonate + Propanoyl-CoA <=> ADP C10H12N5O10P2 + H+ + (S)-Methylmalonyl-CoA + Phosphate in the cytosol. Propionyl-CoA carboxylase (EC 6.4.1.3), encoded by ABAYE0480.
- CoA + (S)-Methylmalonate semialdehyde + NAD+ => CO2 + NADH + Propanoyl-CoA in the cytosol. (S)-Methylmalonate semialdehyde:NAD+ oxidoreductase (CoA-propanoylating) (EC 1.2.1.27), encoded by ABAYE1296 or ABAYE3768.

Genes: ABAYE0482, ABAYE0915, ABAYE2065, ABAYE2290, ABAYE2369, ABAYE2370, ABAYE2852, ABAYE3186, ABAYE3763, ABAYE3764, ABAYE3470, ABAYE3282, ABAYE1138, ABAYE3283, ABAYE3792, ABAYE0480, ABAYE1296, ABAYE3768, ABAYE0179, ABAYE1413, ABAYE3766

Subsystem: Propanoate metabolism